A KEGG organism pathway
Organism: Bacillus cereus G9842 (Prokaryotes > Bacteria > Bacilli > Bacillus)
The steps and any description are KEGG's general ones. This genome's genes are matched to them by orthology.

Reactions:
* Catechol => 2-Hydroxymuconate semialdehyde. Catechol + Oxygen <=> 2-Hydroxymuconate semialdehyde (R00816, EC 1.13.11.2). Catalysed by catechol 2,3-dioxygenase: BCG9842_B0757, BCG9842_B1677.
* 2-Hydroxymuconate <=> gamma-Oxalocrotonate (R03966, EC 5.3.2.6). Catalysed by 4-oxalocrotonate tautomerase: BCG9842_B5450.
* Acetaldehyde => Acetyl-CoA. Acetaldehyde + CoA + NAD+ <=> Acetyl-CoA + NADH + H+ (R00228, EC 1.2.1.10). Catalysed by acetaldehyde dehydrogenase / alcohol dehydrogenase: BCG9842_B0746.
* 4-Methylcatechol => 2-Hydroxy-5-methyl-cis,cis-muconic semialdehyde. 4-Methylcatechol + Oxygen <=> 2-Hydroxy-5-methyl-cis,cis-muconic semialdehyde (R05295, EC 1.13.11.2). Catalysed by catechol 2,3-dioxygenase: BCG9842_B0757, BCG9842_B1677.
* 2-Hydroxy-5-methyl-cis,cis-muconate <=> 2-Oxo-5-methyl-cis-muconate (R05389, EC 5.3.2.6). Catalysed by 4-oxalocrotonate tautomerase: BCG9842_B5450.
* 2,3-Dihydroxytoluene => 2-Hydroxy-6-keto-2,4-heptadienoate. 2,3-Dihydroxytoluene + Oxygen <=> 2-Hydroxy-6-keto-2,4-heptadienoate (R04089, EC 1.13.11.2). Catalysed by catechol 2,3-dioxygenase: BCG9842_B0757, BCG9842_B1677.
* 3-Vinylcatechol => 2-Hydroxy-6-oxoocta-2,4,7-trienoate. 3-Vinylcatechol + Oxygen <=> 2-Hydroxy-6-oxoocta-2,4,7-trienoate (R05404, EC 1.13.11.2). Catalysed by catechol 2,3-dioxygenase: BCG9842_B0757, BCG9842_B1677.
* 1-Hydroxymethylnaphthalene => 1-Naphthaldehyde. 1-Hydroxymethylnaphthalene + NAD+ <=> 1-Naphthaldehyde + NADH + H+ (R06917, EC 1.1.1.1). Catalysed by S-(hydroxymethyl)glutathione dehydrogenase / alcohol dehydrogenase: BCG9842_B2124; acetaldehyde dehydrogenase / alcohol dehydrogenase: BCG9842_B0746; alcohol dehydrogenase, propanol-preferring: BCG9842_B3075.
* (2-Naphthyl)methanol => 2-Naphthaldehyde. (2-Naphthyl)methanol + NAD+ <=> 2-Naphthaldehyde + NADH + H+ (R06927, EC 1.1.1.1). Catalysed by S-(hydroxymethyl)glutathione dehydrogenase / alcohol dehydrogenase: BCG9842_B2124; acetaldehyde dehydrogenase / alcohol dehydrogenase: BCG9842_B0746; alcohol dehydrogenase, propanol-preferring: BCG9842_B3075.

The pathway described above: Degradation of aromatic compounds - Bacillus cereus G9842
KEGG pathway bcg01220
Class: Pathway map

Microorganisms are known to be capable of degrading diverse chemical substances including man-made chemicals in the environment that are mostly aromatic compounds. This diagram illustrates combination patterns of reaction modules for biodegradation of aromatic compounds, consisting of three main types of ring dihydroxylation modules, followed by meta- or ortho-cleavage modules, together with an optional preprocessing module for converting methyl group to carboxyl group on the aromatic ring.
